A KEGG organism pathway
Organism: Microbulbifer sp. SH-1 (Prokaryotes > Bacteria > other Gammaproteobacteria > Microbulbifer)
Genes are placed on KEGG's reference pathway by orthology. The organism may not use every step.
Only part of this genome's gene assignments is listed here.

Reaction sequence 1 (genes listed for only part of it):
1. 5-Phospho-alpha-D-ribose 1-diphosphate <=> 1-(5-Phospho-D-ribosyl)-ATP. Reaction R01071.
2. 1-(5-Phospho-D-ribosyl)-ATP => Phosphoribosyl-AMP. Reaction R04035.
3. Phosphoribosyl-AMP => 5-(5-Phospho-D-ribosylaminoformimino)-1-(5-phosphoribosyl)-imidazole-4-carboxamide. Phosphoribosyl-AMP + H2O <=> 5-(5-Phospho-D-ribosylaminoformimino)-1-(5-phosphoribosyl)-imidazole-4-carboxamide (R04037, EC 3.5.4.19). Catalysed by phosphoribosyl-AMP cyclohydrolase: hisI (GNX18_14570).
4. 5-(5-Phospho-D-ribosylaminoformimino)-1-(5-phosphoribosyl)-imidazole-4-carboxamide <=> N-(5'-Phospho-D-1'-ribulosylformimino)-5-amino-1-(5''-phospho-D-ribosyl)-4-imidazolecarboxamide (R04640, EC 5.3.1.16). Catalysed by phosphoribosylformimino-5-aminoimidazole carboxamide ribotide isomerase: hisA (GNX18_15140).
5. N-(5'-Phospho-D-1'-ribulosylformimino)-5-amino-1-(5''-phospho-D-ribosyl)-4-imidazolecarboxamide => D-erythro-1-(Imidazol-4-yl)glycerol 3-phosphate. N-(5'-Phospho-D-1'-ribulosylformimino)-5-amino-1-(5''-phospho-D-ribosyl)-4-imidazolecarboxamide + L-Glutamine <=> D-erythro-1-(Imidazol-4-yl)glycerol 3-phosphate + 1-(5'-Phosphoribosyl)-5-amino-4-imidazolecarboxamide + L-Glutamate (R04558, EC 4.3.2.10). Catalysed by imidazole glycerol-phosphate synthase subunit HisF: hisF (GNX18_15145); imidazole glycerol-phosphate synthase subunit HisH: hisH (GNX18_15135).
6. D-erythro-1-(Imidazol-4-yl)glycerol 3-phosphate => 3-(Imidazol-4-yl)-2-oxopropyl phosphate. D-erythro-1-(Imidazol-4-yl)glycerol 3-phosphate <=> 3-(Imidazol-4-yl)-2-oxopropyl phosphate + H2O (R03457, EC 4.2.1.19). Catalysed by imidazoleglycerol-phosphate dehydratase: hisB (GNX18_15130).
7. 3-(Imidazol-4-yl)-2-oxopropyl phosphate <=> L-Histidinol phosphate. Reaction R03243.
8. L-Histidinol phosphate => L-Histidinol. Reaction R03013.
9. L-Histidinol => L-Histidinal. L-Histidinol + NAD+ <=> L-Histidinal + NADH + H+ (R03012, EC 1.1.1.23). Catalysed by histidinol dehydrogenase: hisD (GNX18_00250).
10. L-Histidinal => L-Histidine. L-Histidinal + H2O + NAD+ <=> L-Histidine + NADH + H+ (R01163, EC 1.1.1.23). Catalysed by histidinol dehydrogenase: hisD.

Further reactions:
  L-Histidine => Urocanate. L-Histidine <=> Urocanate + Ammonia (R01168, EC 4.3.1.3). Catalysed by histidine ammonia-lyase: hutH (GNX18_15575).
  N-Formimino-L-glutamate => L-Glutamate. N-Formimino-L-glutamate + H2O <=> L-Glutamate + Formamide (R02285, EC 3.5.3.8). Catalysed by formiminoglutamase: hutG (GNX18_15595).

The pathway described above: Histidine metabolism - Microbulbifer sp. SH-1
KEGG pathway micl00340
Class: Metabolism > Amino acid metabolism

Modules complete in this genome:
  Histidine biosynthesis, PRPP => histidine (M00026)
  Histidine degradation, histidine => N-formiminoglutamate => glutamate (M00045)
